One subsystem of AGORA2 Escherichia coli KTE223, a genome-scale metabolic model of Escherichia coli KTE223, version 2.01: 16 reactions and 22 genes.

- 2-Deoxy-5-hydroxymethylcytidine-5-diphosphate + ATP <-> 2-Deoxy-5-hydroxymethylcytidine-5-triphosphate + ADP in the cytosol. ATP:2-deoxy-5-hydroxymethylcytidine-5-diphosphate phosphotransferase, encoded by WP_000963841.1.
- cytosine + H2O + H+ -> Ammonium + uracil in the cytosol. Cytosine Deaminase (EC 3.5.4.1), encoded by WP_001443227.1 or A17K_RS18865.
- phosphate + Uridine <-> alpha-D-Ribose 1-phosphate + uracil in the cytosol. Pyrimidine-Nucleoside Phosphorylase (Uracil) (EC 2.4.2.2, 2.4.2.3), encoded by WP_000045172.1 or A17K_RS00875.
- dCTP + 2 H2O -> dUMP + Ammonium + Diphosphate in the cytosol. dCTP aminohydrolase (dUMP-forming), encoded by A17K_RS09695 or WP_000553553.1.
- dUMP + H2O -> Deoxyuridine + phosphate in the cytosol. 5-Nucleotidase (dUMP) (EC 3.1.3.5, 3.1.3.89), encoded by (A17K_RS18265 or A17K_RS00200 or A17K_RS00210 or A17K_RS00215) or A17K_RS07015.
- 5,6-dihydrouracil + H2O -> N-carbamoyl-beta-alaninate + H+ in the cytosol. Dihydropyrimidinase (5, 6-Dihydrouracil) (EC 3.5.2.2), encoded by A17K_RS22065 or A17K_RS10620.
- 5,6-dihydrothymine + H2O -> 3-Ureidoisobutyrate + H+ in the cytosol. Dihydropyrimidinase (Dihydrothymine) (EC 3.5.2.2), encoded by A17K_RS10620 or A17K_RS22065.
- dUTP + H2O -> dUMP + H+ + Diphosphate in the cytosol. DUTP Diphosphatase (EC 3.6.1.-, 3.6.1.23, 3.6.1.9), encoded by (A17K_RS01990 or WP_000976070.1) or (A17K_RS04825 or WP_000892317.1 or WP_001305111.1).
- 5-Methylcytosine + H2O + H+ -> Ammonium + Thymine in the cytosol. 5-Methylcytosine aminohydrolase (EC 3.5.4.1), encoded by A17K_RS18865 or WP_001443227.1.
- phosphate + Thymidine <-> 2-Deoxy-D-ribose 1-phosphate + Thymine in the cytosol. Thymidine Phosphorylase (EC 2.4.2.2, 2.4.2.4), encoded by A17K_RS20805 or WP_000477811.1.
- H2O + UMP -> phosphate + Uridine in the cytosol. 5-Nucleotidase (UMP) (EC 3.1.3.5), encoded by A17K_RS18265 or A17K_RS00200 or A17K_RS00210 or A17K_RS00215.
- dCMP + H2O -> Deoxycytidine + phosphate in the cytosol. 5-Nucleotidase (dCMP) (EC 3.1.3.5, 3.1.3.89), encoded by A17K_RS00210 or A17K_RS00215 or A17K_RS00200 or A17K_RS18265.
- Deoxycytidine + H2O + H+ -> Deoxyuridine + Ammonium in the cytosol. Deoxycytidine Deaminase (EC 3.5.4.5), encoded by (A17K_RS09695 or WP_000553553.1) or A17K_RS18050.
- CMP + H2O -> Cytidine + phosphate in the cytosol. 5-Nucleotidase (CMP) (EC 3.1.3.5, 3.1.3.91), encoded by A17K_RS00210 or A17K_RS00215 or A17K_RS00200 or A17K_RS18265.
- Cytidine + H2O + H+ -> Ammonium + Uridine in the cytosol. Cytidine Deaminase (EC 3.5.4.5), encoded by (WP_000553553.1 or A17K_RS09695) or A17K_RS18050.
- dTMP + H2O -> phosphate + Thymidine in the cytosol. 5-Nucleotidase (dTMP) (EC 3.1.3.35, 3.1.3.5, 3.1.3.89), encoded by A17K_RS00200 or A17K_RS18265 or A17K_RS00210 or A17K_RS00215.

Subsystem: Pyrimidine catabolism